dopamine degradation in an organism or community that the file does not name
Subsystem of Clostridium_sp_M62 (aitorres2/Analysis-of-Metabolic-Interactions-in-a-Synthetic-Consortium-Including-Butyrogenic-Gut-Microbes), a genome-scale metabolic model of an organism or community that the file does not name. It holds 43 reactions and 3 genes.

- H2O + NADP + 2,5-Dioxopentanoate ⇌ 2 H+ + 2-Oxoglutarate + NADPH in the cytosol. 2,5-dioxopentanoate:NADP+ 5-oxidoreductase (EC 1.2.1.3, 1.1.1.70), encoded by contig_16_146275_145247.
- H2O + NAD + Acetaldehyde → 2 H+ + NADH + Acetate in the cytosol. Acetaldehyde:NAD+ oxidoreductase (EC 1.2.1.3, 1.1.1.70), encoded by contig_16_146275_145247.
- 2 H+ + NADH + beta-Alanine ⇌ H2O + NAD + 3-Aminopropanal in the cytosol. 3-aminopropanal:NAD+ oxidoreductase (EC 1.2.1.3, 1.1.1.70), encoded by contig_16_146275_145247.
- H2O + NAD + D-Glyceraldehyde → 2 H+ + NADH + Glycerate in the cytosol. D-Glyceraldehyde:NAD+ oxidoreductase (EC 1.2.1.3, 1.1.1.70), encoded by contig_16_146275_145247.
- H2O + NADP + 4-Aminobutanal → 2 H+ + NADPH + GABA in the cytosol. 4-Aminobutyraldehyde:NAD+ oxidoreductase (EC 1.2.1.3, 1.1.1.70), encoded by contig_16_146275_145247.
- H2O + O2 + Tryptamine → H2O2 + NH3 + Indoleacetaldehyde in the cytosol. Tryptamine:oxygen oxidoreductase(deaminating)(flavin-containing) (EC 1.4.3.4, 1.4.3.9), encoded by contig_33_3252_4367 or contig_35_77409_76333.
- H2O + NAD + Indoleacetaldehyde ⇌ 2 H+ + NADH + Indoleacetate in the cytosol. Indole-3-acetaldehyde:NAD+ oxidoreductase (EC 1.2.1.3, 1.1.1.70), encoded by contig_16_146275_145247.
- H2O + O2 + Tyramine → H2O2 + NH3 + 4-Hydroxyphenylacetaldehyde in the cytosol. Tyramine:oxygen oxidoreductase(deaminating)(flavin-containing) (EC 1.4.3.4, 1.4.3.9), encoded by contig_33_3252_4367 or contig_35_77409_76333.
- H2O + O2 + Aminoacetone → H2O2 + NH3 + 2-Oxopropanal in the cytosol. Aminoacetone:oxygen oxidoreductase(deaminating)(flavin-containing) (EC 1.4.3.4, 1.4.3.9), encoded by contig_33_3252_4367 or contig_35_77409_76333.
- H2O + NAD + 2-Oxopropanal → 2 H+ + Pyruvate + NADH in the cytosol. ALDEHYDE DEHYDROGENASE (EC 1.2.1.3, 1.1.1.70), encoded by contig_16_146275_145247.
- H2O + O2 + Arterenol → H2O2 + NH3 + 3,4-Dihydroxymandelaldehyde in the cytosol. 4-[(1R)-2-Amino-1-hydroxyethyl]-1,2-benzenediol:oxygen oxidoreductase(deaminating)(flavin-containing) (EC 1.4.3.4, 1.4.3.9), encoded by contig_33_3252_4367 or contig_35_77409_76333.
- H2O + NAD + 3,4-Dihydroxymandelaldehyde ⇌ 2 H+ + NADH + Dihydroxymandelic acid in the cytosol. 3,4-Dihydroxymandelaldehyde:NAD+ oxidoreductase (EC 1.2.1.3, 1.1.1.70), encoded by contig_16_146275_145247.
- H2O + NAD + 4-Aminobutanal → 2 H+ + NADH + GABA in the cytosol. 4-aminobutanal:NAD+ 1-oxidoreductase (EC 1.2.1.3, 1.1.1.70), encoded by contig_16_146275_145247.
- H2O + O2 + Phenethylamine → H2O2 + NH3 + alpha-Tolualdehyde in the cytosol. Phenethylamine:oxygen oxidoreductase (deaminating) (EC 1.4.3.4, 1.4.3.9), encoded by contig_33_3252_4367 or contig_35_77409_76333.
- H2O + O2 + Serotonin → H2O2 + NH3 + 5-Hydroxyindoleacetaldehyde in the cytosol. 5-Hydroxytryptamine:oxygen oxidoreductase(deaminating)(flavin-containing) (EC 1.4.3.4, 1.4.3.9), encoded by contig_33_3252_4367 or contig_35_77409_76333.
- H2O + NAD + 5-Hydroxyindoleacetaldehyde ⇌ 2 H+ + NADH + 5-Hydroxyindoleacetate in the cytosol. 5-Hydroxyindoleacetaldehyde:NAD+ oxidoreductase (EC 1.2.1.3, 1.1.1.70), encoded by contig_16_146275_145247.
- H2O + O2 + L-Adrenaline → H2O2 + 3,4-Dihydroxymandelaldehyde + Methanamine in the cytosol. 4-[(1R)-1-Hydroxy-2-(methylamino)ethyl]-1,2-benzenediol:oxygen oxidoreductase(deaminating)(flavin-containing) (EC 1.4.3.4, 1.4.3.9), encoded by contig_33_3252_4367 or contig_35_77409_76333.
- H2O + NAD + 2-Propyn-1-al ⇌ 2 H+ + NADH + Propynoate in the cytosol. 2-Propyn-1-al:NAD+ oxidoreductase (EC 1.2.1.3, 1.1.1.70), encoded by contig_16_146275_145247.
- 2 H2O + NAD + Glucurone → 3 H+ + NADH + D-Glucarate in the cytosol. D-Glucuronolactone:NAD+ oxidoreductase (EC 1.2.1.3, 1.1.1.70), encoded by contig_16_146275_145247.
- H2O + NAD + 4-Trimethylammoniobutanal ⇌ 2 H+ + NADH + gamma-butyrobetaine in the cytosol. 4-Trimethylammoniobutanal:NAD+ 1-oxidoreductase (EC 1.2.1.3, 1.1.1.70), encoded by contig_16_146275_145247.
- H2O + NAD + 3-Oxo-2-methylpropanoate ⇌ 2 H+ + NADH + Methylmalonate in the cytosol. (S)-Methylmalonate semialdehyde:NAD+ oxidoreductase (EC 1.2.1.3, 1.1.1.70), encoded by contig_16_146275_145247.
- H2O + O2 + N-Acetylputrescine → H2O2 + NH3 + N4-Acetylaminobutanal in the cytosol. N-Acetylputrescine:oxygen oxidoreductase(deaminating)(flavin-containing) (EC 1.4.3.4, 1.4.3.9), encoded by contig_33_3252_4367 or contig_35_77409_76333.
- H2O + NAD + N4-Acetylaminobutanal ⇌ 2 H+ + NADH + 4-Acetamidobutanoate in the cytosol. N4-Acetylaminobutanal:NAD+ oxidoreductase (EC 1.2.1.3, 1.1.1.70), encoded by contig_16_146275_145247.
- H2O + NAD + Imidazole acetaldehyde ⇌ 2 H+ + NADH + 4-Imidazoleacetate in the cytosol. Imidazole acetaldehyde:NAD+ oxidoreductase (EC 1.2.1.3, 1.1.1.70), encoded by contig_16_146275_145247.
- H2O + O2 + Dopamine → H2O2 + NH3 + Protocatechuatealdehyde in the cytosol. 4-(2-Aminoethyl)-1,2-benzenediol:oxygen oxidoreductase(deaminating)(flavin-containing) (EC 1.4.3.4, 1.4.3.9), encoded by contig_33_3252_4367 or contig_35_77409_76333.
- H2O + NAD + Protocatechuatealdehyde ⇌ 2 H+ + NADH + Homoprotocatechuate in the cytosol. 3,4-Dihydroxyphenylacetaldehyde:NAD+ oxidoreductase (EC 1.2.1.3, 1.1.1.70), encoded by contig_16_146275_145247.
- H2O + NAD + 3alpha,7alpha-Dihydroxy-5beta-cholestan-26-al ⇌ 2 H+ + NADH + 3alpha,7alpha-Dihydroxy-5beta-cholestanate in the cytosol. 3alpha,7alpha-Dihydroxy-5beta-cholestan-26-al:NAD+ oxidoreductase (EC 1.2.1.3, 1.1.1.70), encoded by contig_16_146275_145247.
- H2O + O2 + 3-Methylhistamine → H2O2 + NH3 + Methylimidazoleacetaldehyde in the cytosol. N-Methylhistamine:oxygen oxidoreductase (deaminating) (copper-containing) (EC 1.4.3.4, 1.4.3.9), encoded by contig_33_3252_4367 or contig_35_77409_76333.
- H2O + O2 + 3-Methoxytyramine → H2O2 + NH3 + 3-Methoxy-4-hydroxyphenylacetaldehyde in the cytosol. 3-Methoxytyramine:oxygen oxidoreductase (deaminating) (copper-containing) (EC 1.4.3.4, 1.4.3.9), encoded by contig_33_3252_4367 or contig_35_77409_76333.
- H2O + O2 + L-Normetanephrine → H2O2 + NH3 + 3-Methoxy-4-hydroxyphenylglycolaldehyde in the cytosol. L-Normetanephrine:oxygen oxidoreductase (deaminating) (copper-containing) (EC 1.4.3.4, 1.4.3.9), encoded by contig_33_3252_4367 or contig_35_77409_76333.
- H2O + NAD + 3-Methoxy-4-hydroxyphenylglycolaldehyde ⇌ 2 H+ + NADH + Vanillylmandelic acid in the cytosol. 3-Methoxy-4-hydroxyphenylglycolaldehyde:NAD+ oxidoreductase (EC 1.2.1.3, 1.1.1.70), encoded by contig_16_146275_145247.
- H2O + O2 + L-Metanephrine → H2O2 + Methanamine + 3-Methoxy-4-hydroxyphenylglycolaldehyde in the cytosol. L-Metanephrine:oxygen oxidoreductase (deaminating) (flavin-containing) (EC 1.4.3.4, 1.4.3.9), encoded by contig_33_3252_4367 or contig_35_77409_76333.
- O2 + 3-Hydroxykynurenamine → H2O2 + NH3 + Quinoline-4,8-diol in the cytosol. 3-Hydroxykynurenamine:oxygen oxidoreductase(deaminating)(flavin-containing) (EC 1.4.3.4, 1.4.3.9), encoded by contig_33_3252_4367 or contig_35_77409_76333.
- O2 + 5-Hydroxykynurenamine → H2O2 + NH3 + Quinoline-4,6-diol in the cytosol. 5-Hydroxykynurenamine:oxygen oxidoreductase(deaminating)(flavin-containing) (EC 1.4.3.4, 1.4.3.9), encoded by contig_33_3252_4367 or contig_35_77409_76333.
- H2O + NAD + 2-Chloroethanal ⇌ 2 H+ + NADH + Chloroacetic acid in the cytosol. Chloroacetaldehyde:NAD+ oxidoreductase (EC 1.2.1.3, 1.1.1.70), encoded by contig_16_146275_145247.
- H2O + NAD + Perillaldehyde ⇌ 2 H+ + NADH + Perillic acid in the cytosol. Aldehyde:NAD+ oxidoreductase (EC 1.2.1.3, 1.1.1.70), encoded by contig_16_146275_145247.
- H2O + NAD + octanal ⇌ 2 H+ + NADH + octanoate in the cytosol. 1-octanal dehydrogenase (NAD+) (EC 1.2.1.3, 1.1.1.70), encoded by contig_16_146275_145247.
- H2O + NAD + 1-Octanal ⇌ 2 H+ + NADH + octanoate in the cytosol. fatty aldehyde dehydrogenase (EC 1.2.1.3, 1.1.1.70), encoded by contig_16_146275_145247.
- H2O + O2 + Didemethylcitalopram → H2O2 + NH3 + Citalopram aldehyde in the cytosol. didemethylcitalopram:oxygen oxidoreductase(deaminating)(flavin-containing) (EC 1.4.3.4, 1.4.3.9), encoded by contig_33_3252_4367 or contig_35_77409_76333.
- H2O + O2 + Citalopram → H2O2 + Citalopram aldehyde + (CH3)2NH in the cytosol. Citalopram:oxygen oxidoreductase(deaminating)(flavin-containing) (EC 1.4.3.4, 1.4.3.9), encoded by contig_33_3252_4367 or contig_35_77409_76333.
- H2O + O2 + Demethylcitalopram → H2O2 + Methanamine + Citalopram aldehyde in the cytosol. Demethylcitalopram:oxygen oxidoreductase(deaminating)(flavin-containing) (EC 1.4.3.4, 1.4.3.9), encoded by contig_33_3252_4367 or contig_35_77409_76333.
- H2O + NADP + Acetaldehyde → 2 H+ + NADPH + Acetate in the cytosol. aldehyde dehydrogenase, putative / antiquitin, putative (EC 1.2.1.3, 1.1.1.70), encoded by contig_16_146275_145247.
- H2O + NAD + 3-Butyn-1-al ⇌ 2 H+ + NADH + 3-Butynoate in the cytosol. 3-Butyn-1-al:NAD+ oxidoreductase (EC 1.2.1.3, 1.1.1.70), encoded by contig_16_146275_145247.